Model Exported from COBRA Toolbox (Chao-NNU/Pan-genome-sacle-metabolic-model-of-Aspergillus): Reactions with no subsystem (part 2 of 6)
Organism: Aspergillus fumigatus
1195 reactions and 528 genes.

reaction | equation | compartment | EC | gene rule | PMID
phosphoribosylformylglycinamidine cyclo-ligase (6.3.3.1) | ATP(4-) + 2-formamido-N(1)-(5-phospho-D-ribosyl)acetamidine -> ADP(3-) + 5-amino-1-(5-phosphonato-D-ribosyl)imidazol-3-ium + 2 H+ + phosphate | cytosol | 6.3.3.1 | KAH1724510.1 | -
phosphoribosylaminoimidazole carboxylase (4.1.1.21) | 5-amino-1-(5-phosphonato-D-ribosyl)imidazol-3-ium + CO2 <-> 5-amino-1-(5-phosphonato-D-ribosyl)imidazolium-4-carboxylate(2-) + H+ | cytosol | 4.1.1.21 | KAH1721214.1 | -
1-(5-Phosphoribosyl)-5-amino-4-carboxyimidazole:L-aspartate ligase (ADP-forming) (6.3.2.6) | 5-amino-1-(5-phosphonato-D-ribosyl)imidazolium-4-carboxylate(2-) + L-aspartate + ATP(4-) -> (S)-2-[5-Amino-1-(5-phospho-D-ribosyl)imidazole-4-carboxamido]succinate + ADP(3-) + 2 H+ + phosphate | cytosol | 6.3.2.6 | KAH1729950.1 | -
1-(5'-Phosphoribosyl)-5-amino-4-(N-succinocarboxamide)-imidazole AMP-lyase (4.3.2.2) | (S)-2-[5-Amino-1-(5-phospho-D-ribosyl)imidazole-4-carboxamido]succinate <-> 5-amino-1-(5-phospho-D-ribosyl)imidazole-4-carboxamide(2-) + fumarate(2-) | cytosol | 4.3.2.2 | KAH1714156.1 | -
10-Formyltetrahydrofolate:5'-phosphoribosyl-5-amino-4-imidazolecarboxamide formyltransferase (2.1.2.3) | 10-formyltetrahydrofolate(2-) + 5-amino-1-(5-phospho-D-ribosyl)imidazole-4-carboxamide(2-) <-> 5-formamido-1-(5-phospho-D-ribosyl)imidazole-4-carboxamide(2-) + (6S)-5,6,7,8-tetrahydrofolate | cytosol | 2.1.2.3 | KAH1729175.1 | -
5.10-Methylenetetrahydrofolate:glycine hydroxymethyltransferase (2.1.2.1) | L-serine zwitterion + (6S)-5,6,7,8-tetrahydrofolate <-> glycine zwitterion + H2O + (6R)-5,10-methylenetetrahydrofolate(2-) | cytosol | 2.1.2.1 | KAH1721713.1 | -
NAD+:glycine ADP-D-ribosyltransferase (dehydroalanine-producing) (2.4.2.60) | L-cysteine zwitterion + glycine zwitterion + NAD(1-) -> ADP-5-ethyl-4-methylthiazole-2-carboxylate(3-) + dehydroalanine + 3 H2O + 2 H+ + nicotinamide | cytosol | 2.4.2.60 | - | -
nudix hydrolase | ADP-5-ethyl-4-methylthiazole-2-carboxylate(3-) + H2O -> 2-(2-carboxy-4-methylthiazol-5-yl)ethyl phosphate + AMP(2-) + 2 H+ | cytosol | - | - | -
2-methyl-4-amino-5-hydroxymethylpyrimidine-diphosphate:2-(2-carboxy-4-methylthiazol-5-yl)ethyl phosphate 2-methyl-4-aminopyrimidine-5-methenyltransferase (2.5.1.3) | 2-(2-carboxy-4-methylthiazol-5-yl)ethyl phosphate + 4-amino-2-methyl-5-diphosphonatooxymethylpyrimidine(3-) + 2 H+ -> CO2 + diphosphate(3-) + thiamine(+) monophosphate(2-) | cytosol | 2.5.1.3 | KAH1727283.1 | -
thiamin monophosphate phosphohydrolase (3.1.3.1|3.1.3.2|3.1.3.100) | H2O + thiamine(+) monophosphate(2-) -> phosphate + thiamine(1+) | cytosol | 3.1.3.1, 3.1.3.2, 3.1.3.100 | KAH1730313.1 or KAH1716732.1 | -
ATP:thiamine diphosphotransferase (2.7.6.2) | ATP(4-) + thiamine(1+) -> AMP(2-) + H+ + thiamine(+) diphosphate(3-) | cytosol | 2.7.6.2 | KAH1724261.1 or KAH1715478.1 | -
ATP:thiamine-diphosphate phosphotransferase (2.7.4.15|2.7.6.2) | ATP(4-) + thiamine(+) diphosphate(3-) -> ADP(3-) + thiamine(+) triphosphate(4-) | cytosol | 2.7.4.15, 2.7.6.2 | KAH1724261.1 or KAH1715478.1 | -
BIOMASS - artificial | 0.253 (1->3)-beta-D-glucan 1 g [cytosol] + 0.048 ash 1 g [cytosol] + 60 ATP(4-) [cytosol] + 0.0001 biotinate [cytosol] + 0.01 chitin 1 g [cytosol] + 0.0001 coenzyme A(4-) [cytosol] + 0.005 DNA 1 g [cytosol] + 0.0001 ferricytochrome c [cytosol] + 0.0001 ferrocytochrome c [cytosol] + 0.1 glycogen 1 g [cytosol] + 60 H2O [cytosol] + 0.07 mannan 1 g [cytosol] + 0.04 phospholipid 1 g [cytosol] + 0.4 protein [cytosol] + 0.0001 ubiquinone-6 [mitochondrion] + 0.0001 retinoate [cytosol] + 0.0001 riboflavin(1-) [cytosol] + 0.058 RNA 1 g [cytosol] + 0.001 sterol [endoplasmic reticulum] + 0.0001 (6S)-5,6,7,8-tetrahydrofolate [cytosol] + 0.0001 thiamine(+) triphosphate(4-) [cytosol] + 0.015 Trehalose 1 g [cytosol] -> 60 ADP(3-) [cytosol] + biomass 1 gDCW [cytosol] + 60 H+ [cytosol] + 60 phosphate [cytosol] | several | - | - | -
Thiamin hydrolase (3.5.99.2) | H2O + thiamine(1+) -> 4-amino-5-hydroxymethyl-2-methylpyrimidine + 5-(2-hydroxyethyl)-4-methylthiazole + H+ | cytosol | 3.5.99.2 | KAH1724898.1 | -
ATP:4-amino-5-hydroxymethyl-2-methylpyrimidine 5-phosphotransferase (2.7.1.49) | 4-amino-5-hydroxymethyl-2-methylpyrimidine + ATP(4-) -> 4-amino-2-methyl-5-phosphonatooxymethylpyrimidine(2-) + ADP(3-) + H+ | cytosol | 2.7.1.49 | KAH1724898.1 | -
ATP:4-amino-2-methyl-5-phosphomethylpyrimidine phosphotransferase (2.7.4.7) | 4-amino-2-methyl-5-phosphonatooxymethylpyrimidine(2-) + ATP(4-) -> 4-amino-2-methyl-5-diphosphonatooxymethylpyrimidine(3-) + ADP(3-) | cytosol | 2.7.4.7 | KAH1724898.1 | -
2-methyl-4-amino-5-hydroxymethylpyrimidine-diphosphate:4-methyl-5-(2-phosphoethyl)-thiazole 2-methyl-4-aminopyridine-5-methenyltransferase (2.5.1.3) | 4-amino-2-methyl-5-diphosphonatooxymethylpyrimidine(3-) + 4-methyl-5-(2-phosphonatooxyethyl)thiazole(2-) + H+ -> diphosphate(3-) + thiamine(+) monophosphate(2-) | cytosol | 2.5.1.3 | KAH1727283.1 | -
ATP:4-methyl-5-(2-hydroxyethyl)-thiazole 2-phosphotransferase (2.7.1.50) | 5-(2-hydroxyethyl)-4-methylthiazole + ATP(4-) -> 4-methyl-5-(2-phosphonatooxyethyl)thiazole(2-) + ADP(3-) + H+ | cytosol | 2.7.1.50 | KAH1727283.1 | -
L-serine hydro-lyase (4.3.1.17) | L-serine zwitterion <-> dehydroalanine + H2O | cytosol | 4.3.1.17 | KAH1729188.1 | -
N-Ribosylnicotinamide:orthophosphate ribosyltransferase (2.4.2.1) | phosphate + N-ribosylnicotinamide <-> H+ + nicotinamide + alpha-D-ribose 1-phosphate(2-) | cytosol | 2.4.2.1 | KAH1712727.1 | -
Nicotinamide amidohydrolase (3.5.1.19) | H2O + nicotinamide -> nicotinate + ammonium | cytosol | 3.5.1.19 | KAH1720510.1 | -
Nicotinate D-ribonucleoside:orthophosphate ribosyltransferase (2.4.2.1) | H+ + nicotinate + alpha-D-ribose 1-phosphate(2-) <-> D-ribosylnicotinate + phosphate | cytosol | 2.4.2.1 | KAH1712727.1 | -
ATP:D-ribosylnicotinate 5-phosphotransferase (2.7.1.173) | ATP(4-) + D-ribosylnicotinate -> ADP(3-) + H+ + nicotinate D-ribonucleotide(2-) | cytosol | 2.7.1.173 | KAH1732929.1 | -
ATP:nicotinamide-nucleotide adenylyltransferase (2.7.7.1|2.7.7.18) | ATP(4-) + H+ + nicotinate D-ribonucleotide(2-) -> deamido-NAD(2-) + diphosphate(3-) | cytosol | 2.7.7.1, 2.7.7.18 | KAH1716716.1 or KAH1729531.1 | -
Deamido-NAD+:L-glutamine amido-ligase (AMP-forming) (6.3.5.1) | ATP(4-) + deamido-NAD(2-) + L-glutamine zwitterion + H2O -> AMP(2-) + L-glutamate + H+ + NAD(1-) + diphosphate(3-) | cytosol | 6.3.5.1 | KAH1730361.1 | -
L-2-aminoadipate:2-oxoglutarate aminotransferase (2.6.1.39) | 2-oxoadipate(2-) + L-glutamate <-> L-2-aminoadipate(1-) + 2-oxoglutarate | cytosol | 2.6.1.39 | KAH1728861.1 | -
3-Hydroxy-L-kynurenine:2-oxoglutarate aminotransferase (2.6.1.7) (?) | 2-oxoadipate(2-) + 3-hydroxy-L-kynurenine <-> 4-(2-amino-3-hydroxyphenyl)-2,4-dioxobutanoate + L-2-aminoadipate(1-) | cytosol | 2.6.1.7 | KAH1732955.1 | -
3-Hydroxy-L-kynurenine:2-oxoglutarate aminotransferase (2.6.1.7) | 2-oxoglutarate + 3-hydroxy-L-kynurenine <-> 4-(2-amino-3-hydroxyphenyl)-2,4-dioxobutanoate + L-glutamate | cytosol | 2.6.1.7 | KAH1732955.1 | -
5-Amino-2-oxopentanoate:2-oxoglutarate aminotransferase (2.6.1.9) | L-glutamate + 3-(imidazol-4-yl)-2-oxopropyl phosphate(2-) -> 2-oxoglutarate + L-histidinol phosphate(1-) | cytosol | 2.6.1.9 | KAH1726893.1 | -
L-Tryptophan:2-oxoglutarate aminotransferase (2.6.1.27) | 2-oxoglutarate + L-tryptophan zwitterion -> L-glutamate + 3-(indol-3-yl)pyruvate | cytosol | 2.6.1.27 | KAH1728861.1 | -
ATP:L-glutamate 5-phosphotransferase (2.7.2.11) | ATP(4-) + L-glutamate -> ADP(3-) + L-gamma-glutamyl phosphate(2-) | cytosol | 2.7.2.11 | KAH1721690.1 | -
L-glutamate-5-semialdehyde:NADP+ 5-oxidoreductase (phosphorylating) (1.2.1.41) | L-gamma-glutamyl phosphate(2-) + H+ + NADPH(4-) -> L-glutamic 5-semialdehyde zwitterion + NADP(3-) + phosphate | cytosol | 1.2.1.41 | KAH1713772.1 | -
Pyridoxine:NADP+ 4-oxidoreductase (1.1.1.65) | NADP(3-) + pyridoxine -> H+ + NADPH(4-) + pyridoxal | cytosol | 1.1.1.65 | KAH1729373.1 or KAH1717033.1 | -
3-oxoacyl-[acyl-carrier-protein] reductase (1.1.1.100) | 3-oxo-hexanoyl-[acp] + H+ + NADPH(4-) -> (R)-3-hydroxy-hexanoyl-[acp] + NADP(3-) | cytosol | 1.1.1.100 | KAH1728413.1 | -
3-hydroxyacyl-[acyl-carrier-protein] dehydratase (4.2.1.59) | (R)-3-hydroxy-hexanoyl-[acp] + 2 H+ -> H2O + (2E)-hexenoyl-[acp] | cytosol | 2.3.1.86, 4.2.1.59 | KAH1719678.1 | -
enoyl-[acyl-carrier-protein] reductase (NADPH) (1.3.1.10|1.3.1.39|1.3.1.104) | (2E)-hexenoyl-[acp] + NADPH(4-) -> H+ + hexanoyl-[acp] + NADP(3-) | cytosol | 1.3.1.10, 1.3.1.39, 1.3.1.104 | - | -
beta-ketoacyl synthetase (2.3.1.41) | H+ + hexanoyl-[acp] + malonyl-[acp] -> 3-oxo-octanoyl-[acp] + holo-[acp] + CO2 | cytosol | 2.3.1.41, 2.3.1.85, 2.3.1.86, 2.3.1.179, 2.3.1.- | KAH1714861.1 | -
3-oxoacyl-[acyl-carrier-protein] reductase (1.1.1.100) | 3-oxo-octanoyl-[acp] + H+ + NADPH(4-) -> (R)-3-hydroxy-octanoyl-[acp] + NADP(3-) | cytosol | 1.1.1.100 | KAH1728413.1 | -
3-hydroxyacyl-[acyl-carrier-protein] dehydratase (4.2.1.59) | (R)-3-hydroxy-octanoyl-[acp] + 2 H+ -> H2O + (2E)-octenoyl-[acp] | cytosol | 2.3.1.86, 4.2.1.59 | KAH1719678.1 | -
enoyl-[acyl-carrier-protein] reductase (NADPH) (1.3.1.10|1.3.1.39|1.3.1.104) | NADPH(4-) + (2E)-octenoyl-[acp] -> H+ + NADP(3-) + octanoyl-[acp] | cytosol | 1.3.1.10, 1.3.1.39, 1.3.1.104 | - | -
beta-ketoacyl synthetase (2.3.1.41) | H+ + malonyl-[acp] + octanoyl-[acp] -> 3-oxo-decanoyl-[acp] + holo-[acp] + CO2 | cytosol | 2.3.1.41, 2.3.1.85, 2.3.1.86, 2.3.1.179, 2.3.1.- | KAH1714861.1 | -
3-hydroxyglutaryl-[acp]-methyl-ester:NADP+ oxidoreductase (1.1.1.100) | 3-ketoglutarate-methylester-[acp] + H+ + NADPH(4-) -> 3-hydroxyglutarate-methylester-[acp] + NADP(3-) | cytosol | 1.1.1.100 | KAH1728413.1 | -
3-hydroxyacyl-[acyl-carrier-protein] dehydratase (4.2.1.59) | 3-hydroxyglutarate-methylester-[acp] -> (2E)-glutarate-methylester-[acp] + H2O | cytosol | 2.3.1.86, 4.2.1.59 | KAH1719678.1 | -
acyl-[acyl-carrier protein]:NADP+ oxidoreductase (1.3.1.10) | (2E)-glutarate-methylester-[acp] + H+ + NADPH(4-) -> glutarate-methylester-[acp] + NADP(3-) | cytosol | 1.3.1.10 | - | -
beta-ketoacyl-[acyl-carrier-protein] synthase I (2.3.1.41) | glutarate-methylester-[acp] + malonyl-[acp] -> 3-ketopimelate-methylester-[acp] + holo-[acp] + CO2 | cytosol | 2.3.1.41, 2.3.1.85, 2.3.1.86, 2.3.1.179, 2.3.1.- | KAH1714861.1 | -
3-hydroxypimeloyl-[acp]-methyl-ester:NADP+ oxidoreductase (1.1.1.100) | 3-ketopimelate-methylester-[acp] + H+ + NADPH(4-) -> 3-hydroxypimelate-methylester-[acp] + NADP(3-) | cytosol | 1.1.1.100 | KAH1728413.1 | -
3-hydroxyacyl-[acyl-carrier-protein] dehydratase (4.2.1.59) | 3-hydroxypimelate-methylester-[acp] -> (2E)-pimelate-methylester-[acp] + H2O | cytosol | 2.3.1.86, 4.2.1.59 | KAH1719678.1 | -
acyl-[acyl-carrier protein]:NADP+ oxidoreductase (1.3.1.10) | (2E)-pimelate-methylester-[acp] + H+ + NADPH(4-) -> NADP(3-) + pimelate-methylester-[acp] | cytosol | 1.3.1.10 | - | -
pimeloyl-[acyl-carrier protein] methyl ester hydrolase (3.1.1.85) | H2O + pimelate-methylester-[acp] -> methanol + pimeloyl-[acp] | cytosol | 3.1.1.85 | - | -
[acyl-carrier-protein] hydrolase (3.1.2.14|3.1.2.21) | H2O + pimeloyl-[acp] -> holo-[acp] + H+ + pimelate(2-) | cytosol | 3.1.2.14, 3.1.2.21 | - | -
3-oxoacyl-[acyl-carrier-protein] reductase (1.1.1.100) | acetoacetyl-[acp] + NADPH(4-) -> (R)-3-hydroxy-butanoyl-[acp] + NADP(3-) | cytosol | 1.1.1.100 | KAH1728413.1 | -
3-hydroxyacyl-[acyl-carrier-protein] dehydratase (4.2.1.59) | (R)-3-hydroxy-butanoyl-[acp] + 2 H+ -> (2E)-butenoyl-[acp] + H2O | cytosol | 2.3.1.86, 4.2.1.59 | KAH1719678.1 | -
enoyl-[acyl-carrier-protein] reductase (NADPH) (1.3.1.10|1.3.1.39|1.3.1.104) | (2E)-butenoyl-[acp] + NADPH(4-) -> butyryl-[acp] + H+ + NADP(3-) | cytosol | 1.3.1.10, 1.3.1.39, 1.3.1.104 | - | -
butyryl-[acyl-carrier protein]:malonyl-[acyl-carrier-protein] C-acyltransferase (decarboxylating) (2.3.1.41) | butyryl-[acp] + H+ + malonyl-[acp] -> 3-oxo-hexanoyl-[acp] + holo-[acp] + CO2 | cytosol | 2.3.1.41, 2.3.1.85, 2.3.1.86, 2.3.1.179, 2.3.1.- | KAH1714861.1 | -
1-acylglycerone phosphate reductase (1.1.1.101) | 1-acylglycerone 3-phosphate + NADPH(4-) -> 1-acyl-sn-glycerol 3-phosphate + NADP(3-) | cytosol | 1.1.1.101 | KAH1719887.1 | -
acyl-CoA:1-acyl-sn-glycerol-3-phosphate 2-O-acyltransferase (2.3.1.51) | 1-acyl-sn-glycerol 3-phosphate + acyl-CoA -> coenzyme A(4-) + 2 H+ + phosphatidate | cytosol | 2.3.1.51 | KAH1729249.1 | -
short-chain-fatty-acid---CoA ligase | ATP(4-) + coenzyme A(4-) + pentanoate -> AMP(2-) + diphosphate(3-) + pentanoyl-CoA(4-) | cytosol | 6.2.1.1 | KAH1732946.1 | -
acyl-CoA hydrolase (3.1.2.2|3.1.2.20) | H2O + pentanoyl-CoA(4-) -> coenzyme A(4-) + H+ + pentanoate | cytosol | 3.1.2.2, 3.1.2.20 | KAH1728561.1 | -
medium-chain acyl-CoA ligase (6.2.1.1|6.2.1.2) | ATP(4-) + coenzyme A(4-) + hexanoate -> AMP(2-) + hexanoyl-CoA(4-) + diphosphate(3-) | cytosol | 6.2.1.1, 6.2.1.2 | KAH1732946.1 | -
acyl-CoA hydrolase (3.1.2.2|3.1.2.20) | H2O + hexanoyl-CoA(4-) -> coenzyme A(4-) + H+ + hexanoate | cytosol | 3.1.2.2, 3.1.2.20 | KAH1728561.1 | -
long-chain-fatty-acid:CoA ligase (AMP-forming) (6.2.1.3) | (9Z,12Z)-linoleate + ATP(4-) + coenzyme A(4-) -> (9Z,12Z)-linoleoyl-CoA + AMP(2-) + diphosphate(3-) | cytosol | 6.2.1.3 | KAH1718592.1 or KAH1716528.1 | -
acyl-CoA desaturase (1.14.19.1) | (9Z,12Z)-linoleoyl-CoA + 2 ferrocytochrome b5 + 2 H+ + dioxygen -> (9Z,12Z,15Z)-alpha-linolenoyl-CoA + 2 ferricytochrome b5 + 2 H2O | cytosol | 1.14.19.1 | KAH1726909.1 | -
acyl-CoA hydrolase (3.1.2.2|3.1.2.20) | (9Z,12Z,15Z)-alpha-linolenoyl-CoA + H2O -> (9Z,12Z,15Z)-alpha-linolenate + coenzyme A(4-) + 3 H+ | cytosol | 3.1.2.2, 3.1.2.20 | KAH1728561.1 | -
long-chain-fatty-acid:CoA ligase (AMP-forming) (6.2.1.3) | (9Z)-oleate + ATP(4-) + coenzyme A(4-) -> (9Z)-oleoyl-CoA + AMP(2-) + H+ + diphosphate(3-) | cytosol | 6.2.1.3 | KAH1718592.1 or KAH1716528.1 | -
acyl-CoA desaturase (1.14.19.1) | (9Z)-oleoyl-CoA + 2 ferrocytochrome b5 + 2 H+ + dioxygen -> (9Z,12Z)-linoleoyl-CoA + 2 ferricytochrome b5 + 2 H2O | cytosol | 1.14.19.1 | KAH1726909.1 | -
acyl-CoA thioesterase (3.1.2.2|3.1.2.20) | (9Z,12Z)-linoleoyl-CoA + H2O -> (9Z,12Z)-linoleate + coenzyme A(4-) + H+ | cytosol | 3.1.2.2, 3.1.2.20 | KAH1728561.1 | -
linoleate:oxygen (8R)-oxidoreductase (1.13.11.60) | (9Z,12Z)-linoleate + H+ + dioxygen -> 8(R)-HPODE | cytosol | 1.13.11.60 | KAH1719428.1 | -
(8R.9Z.12Z)-8-hydroperoxyoctadeca-9.12-dienoate hydroxymutase [(5S.8R.9Z.12Z)-5.8-dihydroxyoctadeca-9.12-dienoate-forming] (5.4.4.5) | 8(R)-HPODE -> 5S,8R-DiHODE | cytosol | 5.4.4.5 | KAH1719428.1 | -
medium-chain acyl-CoA ligase (6.2.1.1|6.2.1.2) | ATP(4-) + butyrate + coenzyme A(4-) -> AMP(2-) + butyryl-CoA(4-) + diphosphate(3-) | cytosol | 6.2.1.1, 6.2.1.2 | KAH1732946.1 | -
acyl-CoA hydrolase (3.1.2.2|3.1.2.20) | butyryl-CoA(4-) + H2O -> butyrate + coenzyme A(4-) + H+ | cytosol | 3.1.2.2, 3.1.2.20 | KAH1728561.1 | -
long-chain-fatty-acid:CoA ligase (AMP-forming) (6.2.1.3) | ATP(4-) + coenzyme A(4-) + decanoate -> AMP(2-) + decanoyl-CoA + diphosphate(3-) | cytosol | 6.2.1.3 | KAH1718592.1 or KAH1716528.1 | -
acyl-CoA hydrolase (3.1.2.2|3.1.2.20) | decanoyl-CoA + H2O -> coenzyme A(4-) + decanoate + H+ | cytosol | 3.1.2.2, 3.1.2.20 | KAH1728561.1 | -
long-chain-fatty-acid:CoA ligase (AMP-forming) (6.2.1.3) | ATP(4-) + coenzyme A(4-) + undecanoate -> AMP(2-) + 2 H+ + diphosphate(3-) + undecanoyl-CoA | cytosol | 6.2.1.3 | KAH1718592.1 or KAH1716528.1 | -
acyl-CoA hydrolase (3.1.2.2|3.1.2.20) | H2O + H+ + undecanoyl-CoA -> coenzyme A(4-) + undecanoate | cytosol | 3.1.2.2, 3.1.2.20 | KAH1728561.1 | -
long-chain-fatty-acid:CoA ligase (AMP-forming) (6.2.1.3) | ATP(4-) + coenzyme A(4-) + dodecanoate -> AMP(2-) + dodecanoyl-CoA + diphosphate(3-) | cytosol | 6.2.1.3 | KAH1718592.1 or KAH1716528.1 | -
acyl-CoA hydrolase (3.1.2.2|3.1.2.19|3.1.2.20) | dodecanoyl-CoA + H2O -> coenzyme A(4-) + dodecanoate + H+ | cytosol | 3.1.2.2, 3.1.2.19, 3.1.2.20 | KAH1728561.1 | -
long-chain-fatty-acid:CoA ligase (AMP-forming) (6.2.1.3) | ATP(4-) + coenzyme A(4-) + tetradecanoate -> AMP(2-) + diphosphate(3-) + myristoyl-CoA(4-) | cytosol | 6.2.1.3 | KAH1718592.1 or KAH1716528.1 | -
long-chain fatty-acyl-CoA hydrolase (3.1.2.2|3.1.2.20) | H2O + myristoyl-CoA(4-) -> coenzyme A(4-) + H+ + tetradecanoate | cytosol | 3.1.2.2, 3.1.2.20 | KAH1728561.1 | -
long-chain-fatty-acid---CoA ligase (6.2.1.3) | ATP(4-) + coenzyme A(4-) + palmitate -> AMP(2-) + palmitoyl-CoA(4-) + diphosphate(3-) | cytosol | 6.2.1.3 | KAH1718592.1 or KAH1716528.1 | -
acyl-CoA desaturase (1.14.19.1) | 2 ferrocytochrome b5 + 2 H+ + dioxygen + palmitoyl-CoA(4-) -> (9Z)-palmitoleoyl-CoA + 2 ferricytochrome b5 + 2 H2O | cytosol | 1.14.19.1 | KAH1726909.1 | -
artificial | 0.5665 (9Z)-palmitoleoyl-CoA + 0.2503 (9Z)-oleoyl-CoA + 0.1533 palmitoyl-CoA(4-) + 0.0184 stearoyl-CoA(4-) + 0.0115 myristoyl-CoA(4-) -> acyl-CoA | cytosol | - | - | -
acyl-CoA:sn-glycerol-3-phosphate 1-O-acyltransferase (2.3.1.15) | acyl-CoA + sn-glycerol 3-phosphate(2-) + 2 H+ -> 1-acyl-sn-glycerol 3-phosphate + coenzyme A(4-) | cytosol | 2.3.1.15 | KAH1732971.1 | -
1-acyl-sn-glycerol 3-phosphate phosphohydrolase (3.1.3.2|3.1.3.106) | 1-acyl-sn-glycerol 3-phosphate + H2O -> 1-acylglycerol + phosphate | cytosol | 3.1.3.2, 3.1.3.106 | KAH1731696.1 | -
1-acylglycerol acylhydrolase (3.1.1.23) | 1-acylglycerol + H2O -> fatty acid + glycerol | cytosol | 3.1.1.23 | KAH1729215.1 | -
ATP:glycerol 3-phosphotransferase (2.7.1.30) | ATP(4-) + glycerol -> ADP(3-) + sn-glycerol 3-phosphate(2-) + H+ | cytosol | 2.7.1.30 | KAH1732987.1 or KAH1717667.1 | -
sn-glycerol-3-phosphate phosphohydrolase (3.1.3.21) | sn-glycerol 3-phosphate(2-) + H2O -> glycerol + phosphate | cytosol | 3.1.3.21 | KAH1730946.1 | -
Galactosylglycerol galactohydrolase (3.2.1.22) | D-galactopyranose + glycerol <-> 3-beta-D-galactosyl-sn-glycerol + H2O | cytosol | 3.2.1.22 | KAH1714418.1 or KAH1726519.1 | -
artificial 0 1 0 0 1 0 1 0 0 1 0 1 0 0 1 0 1 0 0 | 2-monoglyceride <-> 1-acylglycerol | cytosol | - | - | -
long-chain-fatty-acid---CoA ligase (6.2.1.3) | ATP(4-) + coenzyme A(4-) + H+ + stearate -> AMP(2-) + diphosphate(3-) + stearoyl-CoA(4-) | cytosol | 6.2.1.3 | KAH1718592.1 or KAH1716528.1 | -
acyl-CoA desaturase (1.14.19.1) | 2 ferrocytochrome b5 + 2 H+ + dioxygen + stearoyl-CoA(4-) -> (9Z)-oleoyl-CoA + 2 ferricytochrome b5 + 2 H2O | cytosol | 1.14.19.1 | KAH1726909.1 | -
oleoyl-CoA hydrolase (3.1.2.2|3.1.2.20) | (9Z)-oleoyl-CoA + H2O -> (9Z)-oleate + coenzyme A(4-) | cytosol | 3.1.2.2, 3.1.2.20 | KAH1728561.1 | -
long-chain-fatty-acid---CoA ligase (6.2.1.3) | ATP(4-) + coenzyme A(4-) + lignocerate -> AMP(2-) + diphosphate(3-) + tetracosanoyl-CoA | cytosol | 6.2.1.3 | KAH1718592.1 or KAH1716528.1 | -
acyl-CoA:sphingosine N-acyltransferase (2.3.1.24) | sphingosine(1+) + tetracosanoyl-CoA -> ceramide C (C24) + coenzyme A(4-) + H+ | cytosol | 2.3.1.24 | KAH1713616.1 or KAH1731246.1 | -
N-Acylsphingosine amidohydrolase (3.5.1.23) | ceramide C (C24) + H2O -> sphingosine(1+) + lignocerate | cytosol | 3.5.1.23 | KAH1729721.1 | -
acyl-CoA:sphingosine N-acyltransferase (2.3.1.24) | hexacosanoyl-CoA + sphingosine(1+) -> ceramide C (C26) + coenzyme A(4-) + H+ | cytosol | 2.3.1.24 | KAH1713616.1 or KAH1731246.1 | -
dihydroceramide.ferrocytochrome b5:oxygen oxidoreductase (4.5-dehydrogenating) (1.14.19.17) | ceramide C (C26) + 2 ferrocytochrome b5 + 2 H+ + 2 dioxygen -> ceramide D (C26) + 2 ferricytochrome b5 + H2O | cytosol | 1.14.19.17 | KAH1732437.1 | -
NADH:ferricytochrome-b5 oxidoreductase (1.6.2.2) | 2 ferricytochrome b5 + NADH(2-) <-> 2 ferrocytochrome b5 + H+ + NAD(1-) | cytosol | 1.6.2.2 | KAH1719699.1 or KAH1723630.1 | -
sphinganine,ferrocytochrome b5:oxygen oxidoreductase (C4-hydroxylating)(1.14.18.5) | 2 ferrocytochrome b5 + 2 H+ + dioxygen + sphinganine(1+) -> 2 ferricytochrome b5 + H2O + phytosphingosine(1+) | cytosol | 1.14.18.5 | KAH1730777.1 or KAH1732437.1 | -
acyl-CoA:sphingosine N-acyltransferase (2.3.1.24|2.3.1.291) | phytosphingosine(1+) + tetracosanoyl-CoA -> ceramide B (C24) + coenzyme A(4-) + H+ | cytosol | 2.3.1.24, 2.3.1.291 | KAH1713616.1 or KAH1731246.1 | -
dihydroceramide.ferrocytochrome b5:oxygen oxidoreductase (4.5-dehydrogenating) (1.14.19.17) | ceramide B (C24) + 2 ferrocytochrome b5 + 2 H+ + dioxygen -> ceramide C (C24) + 2 ferricytochrome b5 + 3 H2O | cytosol | 1.14.19.17 | KAH1732437.1 | -
dihydroceramide.ferrocytochrome b5:oxygen oxidoreductase (4.5-dehydrogenating) (1.14.19.17) | ceramide C (C24) + 2 ferrocytochrome b5 + 2 H+ + 2 dioxygen -> ceramide D (C24) + 2 ferricytochrome b5 + H2O | cytosol | 1.14.19.17 | KAH1732437.1 | -
N-Acylsphingosine amidohydrolase (3.5.1.23) | ceramide B (C24) + H2O -> phytosphingosine(1+) + lignocerate | cytosol | 3.5.1.23 | KAH1729721.1 | -
acyl-CoA:sphingosine N-acyltransferase (2.3.1.24|2.3.1.291) | hexacosanoyl-CoA + phytosphingosine(1+) -> ceramide B (C26) + coenzyme A(4-) + H+ | cytosol | 2.3.1.24, 2.3.1.291 | KAH1713616.1 or KAH1731246.1 | -
dihydroceramide.ferrocytochrome b5:oxygen oxidoreductase (4.5-dehydrogenating) (1.14.19.17) | ceramide B (C26) + 2 ferrocytochrome b5 + 2 H+ + dioxygen -> ceramide C (C26) + 2 ferricytochrome b5 + 3 H2O | cytosol | 1.14.19.17 | KAH1732437.1 | -
N-Acylsphingosine amidohydrolase (3.5.1.23) | ceramide C (C26) + H2O -> cerotate + sphingosine(1+) | cytosol | 3.5.1.23 | KAH1729721.1 | -
long-chain-fatty-acid---CoA ligase (6.2.1.3) | ATP(4-) + coenzyme A(4-) + cerotate -> AMP(2-) + hexacosanoyl-CoA + diphosphate(3-) | cytosol | 6.2.1.3 | KAH1718592.1 or KAH1716528.1 | -
acyl-CoA:sphingosine N-acyltransferase (2.3.1.24) | hexacosanoyl-CoA + sphinganine(1+) -> ceramide A (C26) + coenzyme A(4-) + H+ | cytosol | 2.3.1.24 | KAH1713616.1 or KAH1731246.1 | -
dihydroceramide.ferrocytochrome b5:oxygen oxidoreductase (4.5-dehydrogenating) (1.14.19.17) | ceramide A (C26) + 2 ferrocytochrome c + 2 H+ + dioxygen -> ceramide C (C26) + 2 ferricytochrome c + 2 H2O | cytosol | 1.14.19.17 | KAH1732437.1 | -
zeta-Carotene, hydrogen-donor:oxygen oxidoreductase (1.3.5.6|1.3.99.26|1.3.99.28|1.3.99.30|1.3.99.31) | 2 ferricytochrome c + all-trans-zeta-carotene -> 2 ferrocytochrome c + neurosporene | cytosol | 1.3.5.6, 1.3.99.26, 1.3.99.28, 1.3.99.30, 1.3.99.31 | - | -
dihydroceramide.ferrocytochrome b5:oxygen oxidoreductase (4.5-dehydrogenating) (1.14.19.17) | ceramide A (C24) + 2 ferrocytochrome c + 2 H+ + dioxygen -> ceramide C (C24) + 2 ferricytochrome c + 2 H2O | cytosol | 1.14.19.17 | KAH1732437.1 | -
Neurosporene, hydrogen-donor:oxygen oxidoreductase (1.3.5.6|1.3.99.26|1.3.99.30|1.3.99.31) | 2 ferricytochrome c + neurosporene -> 2 ferrocytochrome c + lycopene | cytosol | 1.3.5.6, 1.3.99.26, 1.3.99.30, 1.3.99.31 | - | -
carotenoid beta-end group lyase (decyclizing) (5.5.1.19) | lycopene -> gamma-carotene | cytosol | 5.5.1.19 | - | -
carotenoid beta-end group lyase (decyclizing) (5.5.1.19) | gamma-carotene -> beta-Carotene | cytosol | 5.5.1.19 | - | -
beta-carotene:oxygen 15.15'-oxidoreductase (bond-cleaving) (1.13.11.63) | beta-Carotene + dioxygen -> 2 All-trans-Retinal | cytosol | 1.13.11.63 | - | -
retinal:NAD+ oxidoreductase (1.2.1.36) | H2O + NAD(1-) + All-trans-Retinal -> 2 H+ + NADH(2-) + retinoate | cytosol | 1.2.1.36 | - | -
2.5-diamino-6-(5-phospho-D-ribitylamino)pyrimidin-4(3H)-one:NAD+ 1'-oxidoreductase (1.1.1.302) | 2,5-diamino-4-hydroxy-6-(5-phosphonatoribosylamino)pyrimidine + H+ + NADH(2-) -> 2,5-diamino-6-(1-D-ribitylamino)pyrimidin-4(3H)-one 5'-phosphate(2-) + NAD(1-) | cytosol | 1.1.1.302 | KAH1715504.1 | -
(5.4.99.28) | 2,5-diamino-6-(1-D-ribitylamino)pyrimidin-4(3H)-one 5'-phosphate(2-) + H2O + H+ -> 5-amino-6-(5-phosphoribitylamino)uracil(2-) + ammonium | cytosol | 5.4.99.28 | KAH1730638.1 | -
(3.1.3.-) | 5-amino-6-(5-phosphoribitylamino)uracil(2-) + H2O -> 5-amino-6-(D-ribitylamino)uracil + phosphate | cytosol | 3.1.3.- | - | -
5-amino-6-(D-ribitylamino)uracil butanedionetransferase (2.5.1.78) | 5-amino-6-(D-ribitylamino)uracil + (2S)-2-hydroxy-3-oxobutyl phosphate(2-) <-> 6,7-dimethyl-8-(1-D-ribityl)lumazine(1-) + 2 H2O + H+ + phosphate | cytosol | 2.5.1.78 | KAH1712973.1 | -
6.7-Dimethyl-8-(1-D-ribityl)lumazine:6.7-dimethyl-8-(1-D-ribityl)lumazine 2.3-butanediyltransferase (2.5.1.9) | 2 6,7-dimethyl-8-(1-D-ribityl)lumazine(1-) + H+ -> 5-amino-6-(D-ribitylamino)uracil + riboflavin(1-) | cytosol | 2.5.1.9 | KAH1729744.1 | -
S-(hydroxymethyl)glutathione dehydrogenase (1.1.1.284) | S-(hydroxymethyl)glutathione(1-) + NAD(1-) -> S-formylglutathionate(1-) + H+ + NADH(2-) | cytosol | 1.1.1.284 | KAH1721776.1 | -
(S)-malate:NAD+ oxidoreductase (1.1.1.37|1.1.1.299) | (S)-malate + NAD(1-) <-> H+ + NADH(2-) + oxaloacetate(2-) | cytosol | 1.1.1.37, 1.1.1.299 | KAH1723328.1 or KAH1718383.1 | -
(R.R)-Butane-2.3-diol:NAD+ oxidoreductase (1.1.1.4) | (R)-acetoin + H+ + NADH(2-) <-> (R,R)-butane-2,3-diol + NAD(1-) | cytosol | 1.1.1.4 | KAH1730596.1 | -
(S)-malate:NAD+ oxidoreductase (decarboxylating) (1.1.1.38|1.1.1.39) | (S)-malate + NAD(1-) -> CO2 + NADH(2-) + pyruvate | cytosol | 1.1.1.38, 1.1.1.39 | KAH1714089.1 | -
(R,R)-Butane-2,3-diol:NAD+ oxidoreductase | meso-butane-2,3-diol + NAD(1-) <-> (R)-acetoin + H+ + NADH(2-) | cytosol | 1.1.1.4 | KAH1730596.1 | -
D-Mannitol:NAD+ 2-oxidoreductase (1.1.1.67) | D-mannitol + NAD(1-) <-> D-fructose + H+ + NADH(2-) | cytosol | 1.1.1.67 | KAH1722954.1 | -
D-Mannitol:NAD+ 2-oxidoreductase (1.1.1.11|1.1.1.67) | D-fructose + H+ + NADPH(4-) -> D-mannitol + NADP(3-) | cytosol | 1.1.1.11, 1.1.1.67 | KAH1722954.1 | -
D-Glucose:D-fructose oxidoreductase (1.1.99.28) | D-fructose + alpha-D-glucose -> D-glucono-1,5-lactone + D-sorbitol | cytosol | 1.1.99.28 | KAH1730639.1 | -
D-Glucono-1.5-lactone lactonohydrolase (3.1.1.17) | D-glucono-1,5-lactone + H2O -> D-gluconate + H+ | cytosol | 3.1.1.17 | KAH1731019.1 | -
ATP:D-Gluconate 6-phosphotransferase (2.7.1.12) | ATP(4-) + D-gluconate -> 6-phosphonatooxy-D-gluconate + ADP(3-) + H+ | cytosol | 2.7.1.12 | KAH1733032.1 | -
Melibiitol galactohydrolase (3.2.1.22) | D-galactopyranose + D-sorbitol <-> H2O + melibiitol | cytosol | 3.2.1.22 | KAH1714418.1 or KAH1726519.1 | -
dATP:D-fructose 6-phosphotransferase (2.7.1.1) | dATP(4-) + D-fructose -> dADP(3-) + beta-D-fructofuranose 6-phosphate(2-) + H+ | cytosol | 2.7.1.1 | KAH1720229.1 | -
D-Fructose 6-phosphate:D-glyceraldehyde-3-phosphate glycolaldehyde transferase (2.2.1.1) | D-erythrose 4-phosphate(2-) + D-xylulose 5-phosphate <-> beta-D-fructofuranose 6-phosphate(2-) + D-glyceraldehyde 3-phosphate(2-) | cytosol | 2.2.1.1 | KAH1722496.1 | -
sedoheptulose-7-phosphate:D-glyceraldehyde-3-phosphate glyceronetransferase (2.2.1.2) | D-glyceraldehyde 3-phosphate(2-) + sedoheptulose 7-phosphate(2-) <-> D-erythrose 4-phosphate(2-) + beta-D-fructofuranose 6-phosphate(2-) | cytosol | 2.2.1.2 | KAH1723552.1 | -
Phosphoenolpyruvate:D-erythrose-4-phosphate C-(1-carboxyvinyl)transferase (phosphate hydrolysing. 2-carboxy-2-oxoethyl-forming) (2.5.1.54) | D-erythrose 4-phosphate(2-) + H2O + phosphonatoenolpyruvate -> 2-dehydro-3-deoxy-D-arabino-heptonate 7-phosphate + phosphate | cytosol | 2.5.1.54 | KAH1720676.1 or KAH1731018.1 | -
2-Dehydro-3-deoxy-D-arabino-heptonate 7-phosphate phosphate-lyase (cyclyzing) (4.2.3.4) | 2-dehydro-3-deoxy-D-arabino-heptonate 7-phosphate -> 3-dehydroquinate + phosphate | cytosol | 4.2.3.4 | KAH1722473.1 | -
3-Dehydroquinate hydro-lyase (4.2.1.10) | 3-dehydroquinate -> 3-dehydroshikimate + H2O | cytosol | 4.2.1.10 | KAH1722473.1 | -
Shikimate:NADP+ 3-oxidoreductase (1.1.1.25|1.1.1.282) | 3-dehydroshikimate + 2 H+ + NADPH(4-) -> NADP(3-) + shikimate | cytosol | 1.1.1.25, 1.1.1.282 | KAH1722473.1 | -
ATP:shikimate 3-phosphotransferase (2.7.1.71) | ATP(4-) + shikimate -> ADP(3-) + 2 H+ + shikimate 5-phosphate(3-) | cytosol | 2.7.1.71 | KAH1722473.1 | -
sedoheptulose 1.7-bisphosphate D-glyceraldehyde-3-phosphate-lyase (4.1.2.13) | glycerone phosphate + D-erythrose 4-phosphate(2-) <-> sedoheptulose 1,7-bisphosphate(4-) | cytosol | 4.1.2.13 | KAH1713298.1 | -
Sedoheptulose 1.7-bisphosphate 1-phosphohydrolase (3.1.3.11|3.1.3.37) | H2O + sedoheptulose 1,7-bisphosphate(4-) -> phosphate + sedoheptulose 7-phosphate(2-) | cytosol | 3.1.3.11, 3.1.3.37 | KAH1717670.1 or KAH1732180.1 | -
sedoheptulose-7-phosphate:D-glyceraldehyde-3-phosphate glycolaldehyde transferase (2.2.1.1) | aldehydo-D-ribose 5-phosphate(2-) + D-xylulose 5-phosphate <-> D-glyceraldehyde 3-phosphate(2-) + sedoheptulose 7-phosphate(2-) | cytosol | 2.2.1.1 | KAH1722496.1 | -
glyceraldehyde 3-phosphate phosphatase (3.1.3.-) | D-glyceraldehyde 3-phosphate(2-) + H2O -> D-glyceraldehyde + phosphate | cytosol | 3.1.3.- | - | -
glycerol:NADP+ oxidoreductase (1.1.1.2|1.1.1.21|1.1.1.72|1.1.1.372) | D-glyceraldehyde + H+ + NADPH(4-) -> glycerol + NADP(3-) | cytosol | 1.1.1.2, 1.1.1.21, 1.1.1.72, 1.1.1.372 | KAH1717355.1 or KAH1719812.1 or KAH1725645.1 | -
D-Glyceraldehyde:NAD+ oxidoreductase (1.2.1.3) | D-glyceraldehyde + H2O + NAD(1-) -> D-glycerate + 2 H+ + NADH(2-) | cytosol | 1.2.1.3 | KAH1720995.1 or KAH1715747.1 or KAH1720658.1 or KAH1717343.1 or KAH1716511.1 | -
ATP:(R)-glycerate 3-phosphotransferase (2.7.1.31) | ATP(4-) + D-glycerate -> 3-phosphonato-D-glycerate(3-) + ADP(3-) + H+ | cytosol | 2.7.1.31 | KAH1732711.1 | -
D-phosphoglycerate 2.3-phosphomutase (5.4.2.11|5.4.2.12) | 3-phosphonato-D-glycerate(3-) <-> 2-phosphonato-D-glycerate(3-) | cytosol | 5.4.2.11, 5.4.2.12 | KAH1719535.1 | -
2-phospho-D-glycerate hydro-lyase (phosphoenolpyruvate-forming) (4.2.1.11) | 2-phosphonato-D-glycerate(3-) <-> H2O + phosphonatoenolpyruvate | cytosol | 4.2.1.11 | KAH1717453.1 | -
NTP:pyruvate O2-phosphotransferase (2.7.1.40) | CDP(3-) + H+ + phosphonatoenolpyruvate -> CTP(4-) + pyruvate | cytosol | 2.7.1.40 | KAH1724391.1 | -
ATP:Sedoheptulose 7-phosphate 1-phosphotransferase (2.7.1.11) | CTP(4-) + sedoheptulose 7-phosphate(2-) -> CDP(3-) + H+ + sedoheptulose 1,7-bisphosphate(4-) | cytosol | 2.7.1.11 | KAH1725423.1 | -
2'-Deoxycytidine diphosphate:oxidized-thioredoxin 2'-oxidoreductase (1.17.4.1) | CDP(3-) + reduced thioredoxin -> dCDP(3-) + H2O + oxidized thioredoxin | cytosol | 1.17.4.1 | KAH1732414.1 | -
CDP phosphohydrolase (3.6.1.5) | CDP(3-) + H2O -> CMP(2-) + H+ + phosphate | cytosol | 3.6.1.5 | KAH1714381.1 | -
ATP:CMP phosphotransferase (2.7.4.14|2.7.4.25) | ATP(4-) + CMP(2-) -> ADP(3-) + CDP(3-) | cytosol | 2.7.4.14, 2.7.4.25 | KAH1730334.1 | -
cytidine-5'-monophosphate phosphohydrolase (3.1.3.5|3.1.3.91) | CMP(2-) + H2O -> cytidine + phosphate | cytosol | 3.1.3.5, 3.1.3.91 | KAH1714760.1 | -
ATP:cytidine 5'-phosphotransferase (2.7.1.48) | ATP(4-) + cytidine -> ADP(3-) + CMP(2-) + H+ | cytosol | 2.7.1.48 | KAH1720925.1 | -
GTP:cytidine 5'-phosphotransferase (2.7.1.48) | cytidine + GTP(4-) -> CMP(2-) + GDP(3-) + H+ | cytosol | 2.7.1.48 | KAH1720925.1 | -
GTP:pyruvate 2-O-phosphotransferase (2.7.1.40) | GDP(3-) + H+ + phosphonatoenolpyruvate -> GTP(4-) + pyruvate | cytosol | 2.7.1.40 | KAH1724391.1 | -
GTP:uridine 5'-phosphotransferase (2.7.1.48) | GTP(4-) + uridine -> GDP(3-) + H+ + UMP(2-) | cytosol | 2.7.1.48 | KAH1720925.1 | -
uracil phosphoribosyltransferas (3.2.2.-) | H2O + UMP(2-) -> aldehydo-D-ribose 5-phosphate(2-) + uracil | cytosol | 3.2.2.- | - | -
ATP:D-ribose-5-phosphate diphosphotransferase (2.7.6.1) | ATP(4-) + aldehydo-D-ribose 5-phosphate(2-) -> AMP(2-) + H+ + 5-O-phosphonato-alpha-D-ribofuranosyl diphosphate(5-) | cytosol | 2.7.6.1 | KAH1718389.1 | -
5-phosphoribosylamine:diphosphate phospho-D-ribosyltransferase (glutamate-amidating) (2.4.2.14) | L-glutamine zwitterion + H2O + 5-O-phosphonato-alpha-D-ribofuranosyl diphosphate(5-) -> L-glutamate + diphosphate(3-) + 5-phospho-beta-D-ribosylaminium(1-) | cytosol | 2.4.2.14 | KAH1733403.1 | -
L-glutamate 1-carboxy-lyase (4-aminobutanoate-forming) (4.1.1.15) | L-glutamate -> 4-aminobutanoate + CO2 | cytosol | 4.1.1.15 | KAH1718670.1 | -
D-ribulose 5-phosphate.D-glyceraldehyde 3-phosphate pyridoxal 5'-phosphate-lyase (4.3.3.6) | D-glyceraldehyde 3-phosphate(2-) + L-glutamine zwitterion + aldehydo-D-ribose 5-phosphate(2-) <-> L-glutamate + 3 H2O + H+ + phosphate + pyridoxal 5'-phosphate(2-) | cytosol | 4.3.3.6 | KAH1726604.1 | -
L-glutamate:tRNA(Glu) ligase (AMP-forming) (6.1.1.17|6.1.1.24) | ATP(4-) + L-glutamate + tRNA(Glu) -> AMP(2-) + Glu-tRNA(Glu) + diphosphate(3-) | cytosol | 6.1.1.17, 6.1.1.24 | KAH1730341.1 | -
L-Glutamate:ammonia ligase (ADP-forming) (6.3.1.2) | ATP(4-) + L-glutamate + ammonium -> ADP(3-) + L-glutamine zwitterion + H+ + phosphate | cytosol | 6.3.1.2 | KAH1732693.1 or KAH1733424.1 | -
(1.4.1.13|1.4.7.1|3.5.1.2|3.5.1.38|4.3.3.6|6.3.4.2|6.3.5.2|6.3.5.4|6.3.5.5) | L-glutamine zwitterion + H2O -> L-glutamate + ammonium | cytosol | 1.4.1.13, 1.4.7.1, 3.5.1.2, 3.5.1.38, 4.3.3.6, 6.3.4.2, 6.3.5.2, 6.3.5.4, 6.3.5.5, 1.4.1.14, 4.3.2.10, 6.3.5.13 | KAH1717114.1 | -
7.8-dihydropteroate:L-glutamate ligase (ADP-forming) (6.3.2.12|6.3.2.17) | ATP(4-) + 7,8-dihydropteroate + L-glutamate -> ADP(3-) + dihydrofolate(2-) + H+ + phosphate | cytosol | 6.3.2.12, 6.3.2.17 | KAH1729211.1 | -
Tetrahydrofolate:L-glutamate gamma-ligase (ADP-forming) (6.3.2.17) | ATP(4-) + L-glutamate + tetrahydropteroyl di-L-glutamate -> ADP(3-) + H+ + tetrahydropteroyltri-L-glutamate(4-) + phosphate | cytosol | 6.3.2.17 | KAH1729211.1 | -
Tetrahydrofolate:L-glutamate gamma-ligase (ADP-forming) (6.3.2.17) | ATP(4-) + L-glutamate + (6S)-5,6,7,8-tetrahydrofolate -> ADP(3-) + H+ + phosphate + tetrahydropteroyl di-L-glutamate | cytosol | 6.3.2.17 | KAH1729211.1 | -
L-glutamate:L-cysteine gamma-ligase (ADP-forming) (6.3.2.2) | ATP(4-) + L-cysteine zwitterion + L-glutamate -> ADP(3-) + L-gamma-glutamyl-L-cysteinate(1-) + H+ + phosphate | cytosol | 6.3.2.2 | KAH1713511.1 | -
gamma-L-glutamyl-L-cysteine:glycine ligase (ADP-forming) (6.3.2.3) | ATP(4-) + L-gamma-glutamyl-L-cysteinate(1-) + glycine zwitterion -> ADP(3-) + reduced glutathione + phosphate | cytosol | 6.3.2.3 | KAH1722120.1 | -
glutathione:hydrogen-peroxide oxidoreductase (1.11.1.9) | 2 reduced glutathione + hydrogen peroxide -> oxidized glutathione + 2 H2O | cytosol | 1.11.1.9 | KAH1725611.1 | -
L-Alanine:2-oxoglutarate aminotransferase (2.6.1.2) | L-glutamate + pyruvate -> 2-oxoglutarate + L-alanine zwitterion | cytosol | - | KAH1724360.1 | -
Taurine. 2-oxoglutarate:O2 oxidoreductase (sulfite-forming) (1.14.11.17) | 2-oxoglutarate + dioxygen + taurine zwitterion -> ammonioacetaldehyde + CO2 + H+ + sulfite + succinate(2-) | cytosol | 1.14.11.17, 1.14.11.- | KAH1717383.1 or KAH1718568.1 | -
Succinate--adipate CoA-transferase | adipate(2-) + succinyl-CoA <-> adipoyl-CoA(5-) + succinate(2-) | cytosol | - | KAH1728170.1 | -
L-Alanine:glyoxylate aminotransferase (2.6.1.44) | L-alanine zwitterion + glyoxylate -> glycine zwitterion + pyruvate | cytosol | 2.6.1.44 | KAH1721091.1 | -
glycine:tRNA(Gly) ligase (AMP-forming) (6.1.1.14) | ATP(4-) + glycine zwitterion + TRNA(Gly) -> AMP(2-) + Gly-tRNA(Gly) + diphosphate(3-) | cytosol | 6.1.1.14 | KAH1719032.1 | -
5-Phospho-D-ribosylamine:glycine ligase (ADP-forming) (6.3.4.13) | ATP(4-) + glycine zwitterion + 5-phospho-beta-D-ribosylaminium(1-) -> ADP(3-) + N(1)-(5-phospho-D-ribosyl)glycinamide(1-) + H+ + phosphate | cytosol | 6.3.4.13 | KAH1724510.1 | -
pyruvate carboxy-lyase (acetaldehyde-forming) (4.1.1.1) | H+ + pyruvate -> acetaldehyde + CO2 | cytosol | 4.1.1.1 | KAH1718675.1 or KAH1712787.1 or KAH1713188.1 | -
Acetaldehyde:NAD+ oxidoreductase (1.2.1.3|1.2.1.5) | acetaldehyde + H2O + NAD(1-) -> acetate + 2 H+ + NADH(2-) | cytosol | 1.2.1.3, 1.2.1.5 | KAH1720995.1 or KAH1715747.1 or KAH1720658.1 or KAH1717343.1 or KAH1716511.1 | -
sn-Glycerol-3-phosphate:NAD+ 2-oxidoreductase (1.1.1.8|1.1.1.94) | glycerone phosphate + H+ + NADH(2-) -> sn-glycerol 3-phosphate(2-) + NAD(1-) | cytosol | 1.1.1.8, 1.1.1.94 | KAH1720201.1 | -
4-Hydroxyphenylacetaldehyde:NAD+ oxidoreductase (1.2.1.5|1.2.1.29|1.2.1.53) | (4-hydroxyphenyl)acetaldehyde + H2O + NAD(1-) -> (4-hydroxyphenyl)acetate + 2 H+ + NADH(2-) | cytosol | 1.2.1.5, 1.2.1.29, 1.2.1.53 | KAH1720995.1 or KAH1715747.1 or KAH1720658.1 or KAH1717343.1 or KAH1716511.1 | -
4-Hydroxyphenylacetaldehyde:NADP+ oxidoreductase (1.2.1.5) | (4-hydroxyphenyl)acetate + 2 H+ + NADPH(4-) -> (4-hydroxyphenyl)acetaldehyde + H2O + NADP(3-) | cytosol | 1.2.1.5 | KAH1720995.1 or KAH1715747.1 or KAH1720658.1 or KAH1717343.1 or KAH1716511.1 | -
salicylate.NADH:oxygen oxidoreductase (5-hydroxylating) (1.14.13.-) | H+ + NADH(2-) + dioxygen + salicylate -> 2,3-dihydroxybenzoate + H2O + NAD(1-) | cytosol | 1.14.13.- | - | -
2.3-dihydroxybenzoate carboxy-lyase (4.1.1.46) | 2,3-dihydroxybenzoate + H+ -> Catechol + CO2 | cytosol | 4.1.1.46 | KAH1717794.1 | -
Phenylacetaldehyde:NAD+ oxidoreductase (1.2.1.5|1.2.1.39) | H2O + NAD(1-) + phenylacetaldehyde -> 2 H+ + NADH(2-) + phenylacetate | cytosol | 1.2.1.5, 1.2.1.39 | KAH1720995.1 or KAH1715747.1 or KAH1720658.1 or KAH1717343.1 or KAH1716511.1 | -
(1.14.13.-) | (2-hydroxyphenyl)acetate + H+ + NADH(2-) + dioxygen -> H2O + homogentisate + NAD(1-) | cytosol | 1.14.13.- | - | -
S-Adenosyl-L-methionine:uroporphyrin-III C-methyltransferase (1.3.1.76) | dihydrosirohydrochlorin + NAD(1-) -> H+ + NADH(2-) + sirohydrochlorin(8-) | cytosol | 1.3.1.76 | KAH1718388.1 | -
salicylate.NADH:oxygen oxidoreductase (1-hydroxylating. decarboxylating) (1.14.13.1) | 2 H+ + NADH(2-) + dioxygen + salicylate -> Catechol + CO2 + H2O + NAD(1-) | cytosol | 1.14.13.1 | KAH1717603.1 or KAH1713146.1 | -
N6-(L-1.3-Dicarboxypropyl)-L-lysine:NAD+ oxidoreductase (L-lysine-forming) (1.5.1.7) | H2O + NAD(1-) + L-saccharopinate -> 2-oxoglutarate + H+ + L-lysinium + NADH(2-) | cytosol | 1.5.1.7 | KAH1713300.1 | -
L-lysine:tRNALys ligase (AMP-forming) (6.1.1.6) | ATP(4-) + L-lysinium + TRNA(Lys) -> AMP(2-) + Lys-tRNA(Lys) + diphosphate(3-) | cytosol | 6.1.1.6 | KAH1724372.1 | -
L-Proline:NAD+ 5-oxidoreductase (1.5.1.2) | (S)-1-pyrroline-5-carboxylate + 2 H+ + NADH(2-) -> NAD(1-) + L-proline zwitterion | cytosol | 1.5.1.2 | KAH1718131.1 | -